# Amino sugar and nucleotide sugar metabolism - Allobosea sp. RAC05
KEGG pathway bos00520
Organism: Allobosea sp. RAC05 (Prokaryotes > Bacteria > Alphaproteobacteria > Allobosea)
Derived from the reference map by orthology, which does not show that the pathway is active here.
Class: Metabolism > Glycan biosynthesis and metabolism

## UDP-MurNAc biosynthesis, Fru-6P => UDP-MurNAc (module M00995, complete in this genome)
1) D-Fructose 6-phosphate => D-Glucosamine 6-phosphate. L-Glutamine + D-Fructose 6-phosphate <=> L-Glutamate + D-Glucosamine 6-phosphate (R00768, EC 2.6.1.16). Catalysed by glutamine---fructose-6-phosphate transaminase (isomerizing): BSY19_736, glmS (BSY19_2911).
2) D-Glucosamine 6-phosphate <=> alpha-D-Glucosamine 1-phosphate. alpha-D-Glucosamine 1-phosphate <=> D-Glucosamine 6-phosphate (R02060, EC 5.4.2.10). Catalysed by phosphoglucosamine mutase: glmM (BSY19_4104).
3) alpha-D-Glucosamine 1-phosphate => N-Acetyl-alpha-D-glucosamine 1-phosphate. Acetyl-CoA + alpha-D-Glucosamine 1-phosphate <=> CoA + N-Acetyl-alpha-D-glucosamine 1-phosphate (R05332, EC 2.3.1.157). Catalysed by bifunctional UDP-N-acetylglucosamine pyrophosphorylase / glucosamine-1-phosphate N-acetyltransferase: glmU (BSY19_2912).
4) N-Acetyl-alpha-D-glucosamine 1-phosphate => UDP-N-acetyl-alpha-D-glucosamine. UTP + N-Acetyl-alpha-D-glucosamine 1-phosphate <=> Diphosphate + UDP-N-acetyl-alpha-D-glucosamine (R00416, EC 2.7.7.23). Catalysed by bifunctional UDP-N-acetylglucosamine pyrophosphorylase / glucosamine-1-phosphate N-acetyltransferase: glmU.
5) UDP-N-acetyl-alpha-D-glucosamine => UDP-N-acetyl-3-(1-carboxyvinyl)-D-glucosamine. Phosphoenolpyruvate + UDP-N-acetyl-alpha-D-glucosamine <=> UDP-N-acetyl-3-(1-carboxyvinyl)-D-glucosamine + Orthophosphate (R00660, EC 2.5.1.7). Catalysed by UDP-N-acetylglucosamine 1-carboxyvinyltransferase: murA (BSY19_1331).
6) UDP-N-acetyl-3-(1-carboxyvinyl)-D-glucosamine => UDP-N-acetylmuramate. UDP-N-acetylmuramate + NAD+ <=> UDP-N-acetyl-3-(1-carboxyvinyl)-D-glucosamine + NADH + H+ (R03191, EC 1.3.1.98). Catalysed by UDP-N-acetylmuramate dehydrogenase: murB (BSY19_3536). Alternatively: UDP-N-acetylmuramate + NADP+ <=> UDP-N-acetyl-3-(1-carboxyvinyl)-D-glucosamine + NADPH + H+ (R03192, EC 1.3.1.98). Catalysed by UDP-N-acetylmuramate dehydrogenase: murB.

## UDP-Glc biosynthesis, Glc => UDP-Glc (module M00549, complete in this genome)
1) alpha-D-Glucose => alpha-D-Glucose 6-phosphate. ATP + alpha-D-Glucose <=> ADP + alpha-D-Glucose 6-phosphate (R01786, EC 2.7.1.2). Catalysed by glucokinase: BSY19_3832.
2) alpha-D-Glucose 6-phosphate <=> D-Glucose 1-phosphate. D-Glucose 1-phosphate <=> alpha-D-Glucose 6-phosphate (R00959, EC 5.4.2.2). Catalysed by phosphoglucomutase: pgm (BSY19_840); phosphomannomutase / phosphoglucomutase: BSY19_497.
3) D-Glucose 1-phosphate <=> UDP-glucose. UTP + D-Glucose 1-phosphate <=> Diphosphate + UDP-glucose (R00289, EC 2.7.7.9). Catalysed by UTP--glucose-1-phosphate uridylyltransferase: BSY19_4306.

## GDP-Man biosynthesis, Fru-6P => GDP-Man (module M01000, complete in this genome)
1) D-Fructose 6-phosphate <=> D-Mannose 6-phosphate. D-Mannose 6-phosphate <=> D-Fructose 6-phosphate (R00772, EC 5.3.1.8). Catalysed by mannose-1-phosphate guanylyltransferase / mannose-6-phosphate isomerase: BSY19_3946.
2) D-Mannose 6-phosphate <=> D-Mannose 1-phosphate (R01818, EC 5.4.2.8). Catalysed by phosphomannomutase / phosphoglucomutase: BSY19_497.
3) D-Mannose 1-phosphate <=> GDP-mannose. GTP + D-Mannose 1-phosphate <=> Diphosphate + GDP-mannose (R00885, EC 2.7.7.13). Catalysed by mannose-1-phosphate guanylyltransferase: BSY19_645; mannose-1-phosphate guanylyltransferase / mannose-6-phosphate isomerase: BSY19_3946.

## UDP-GlcA/GalA biosynthesis, UDP-Glc => UDP-GlcA => UDP-GalA (module M00999, complete in this genome)
1) UDP-glucose => UDP-glucuronate. UDP-glucose + H2O + 2 NAD+ <=> UDP-glucuronate + 2 NADH + 2 H+ (R00286, EC 1.1.1.22). Catalysed by UDPglucose 6-dehydrogenase: BSY19_3945.
2) UDP-glucuronate <=> UDP-D-galacturonate (R01385, EC 5.1.3.6). Catalysed by UDP-glucuronate 4-epimerase: BSY19_3929.

## UDP-MurNAc biosynthesis, anhMurNAc => UDP-MurNAc (module M00996, partly present)
1) 1,6-Anhydro-N-acetyl-beta-muramate => N-Acetylmuramic acid 6-phosphate. ATP + 1,6-Anhydro-N-acetyl-beta-muramate + H2O <=> ADP + N-Acetylmuramic acid 6-phosphate (R12755, EC 2.7.1.170). Catalysed by anhydro-N-acetylmuramic acid kinase: BSY19_1263.
2) N-Acetylmuramic acid 6-phosphate => N-Acetylmuramate. Reaction R11785. No gene is listed for this step.
3) N-Acetylmuramate => N-Acetylmuramic acid alpha-1-phosphate. N-Acetylmuramate + ATP <=> N-Acetylmuramic acid alpha-1-phosphate + ADP (R11024, EC 2.7.1.221). Catalysed by N-acetylmuramate 1-kinase: BSY19_670.
4) N-Acetylmuramic acid alpha-1-phosphate => UDP-N-acetylmuramate. N-Acetylmuramic acid alpha-1-phosphate + UTP <=> UDP-N-acetylmuramate + Diphosphate (R11025, EC 2.7.7.99). Catalysed by N-acetyl-alpha-D-muramate 1-phosphate uridylyltransferase: BSY19_669.

## Further reactions
* UDP-glucose <=> UDP-alpha-D-galactose (R00291, EC 5.1.3.2). Catalysed by UDP-glucose 4-epimerase: BSY19_4210, galE (BSY19_4307).
* N-Acetyl-D-glucosamine => N-Acetyl-alpha-D-glucosamine 1-phosphate. N-Acetyl-D-glucosamine + ATP <=> N-Acetyl-alpha-D-glucosamine 1-phosphate + ADP (R08968, EC 2.7.1.162, 2.7.1.-). Catalysed by N-acetylmuramate 1-kinase: BSY19_670.
* Chitobiose => N-Acetyl-D-glucosamine. Chitobiose + H2O <=> 2 N-Acetyl-D-glucosamine (R00022, EC 3.2.1.52). Catalysed by beta-N-acetylhexosaminidase: BSY19_3070.
* alpha-D-Glucose 6-phosphate <=> beta-D-Fructose 6-phosphate (R02740, EC 5.3.1.9). Catalysed by glucose-6-phosphate isomerase: BSY19_4547.
* alpha-D-Glucose 6-phosphate <=> D-Fructose 6-phosphate (R13199, EC 5.3.1.9). Catalysed by glucose-6-phosphate isomerase: BSY19_4547.
* D-Mannose => D-Mannose 6-phosphate. Protein N(pi)-phospho-L-histidine + D-Mannose <=> Protein histidine + D-Mannose 6-phosphate (R02630, EC 2.7.1.191). Catalysed by mannose PTS system EIIA component: BSY19_674.
* D-Fructose => D-Fructose 6-phosphate. ATP + D-Fructose <=> ADP + D-Fructose 6-phosphate (R00760, EC 2.7.1.4). Catalysed by fructokinase: BSY19_556.

## Other genes on the map
* BSY19_3178: nucleotide sugar dehydrogenase family protein [K13015; EC 1.1.1.136]

## Modules complete in this genome
* UDP-Glc biosynthesis, Glc => UDP-Glc (M00549)
* UDP-GlcNAc biosynthesis, prokaryotes, Fru-6P => UDP-GlcNAc (M00909)
* UDP-MurNAc biosynthesis, Fru-6P => UDP-MurNAc (M00995)
* UDP-GlcA/GalA biosynthesis, UDP-Glc => UDP-GlcA => UDP-GalA (M00999)
* GDP-Man biosynthesis, Fru-6P => GDP-Man (M01000)
